# Cardiolipin Biosynthesis CL(10:0/10:0/20:0/22:0) (SMP0597146)

Organism: Rattus norvegicus
Category: Metabolite Pathway / Metabolic
Propagated by homology from SMP0175546

## Summary
Cardiolipin (CL) is an important component of the inner mitochondrial membrane where it constitutes about 20% of the total lipid composition. It is essential for the optimal function of numerous enzymes that are involved in mitochondrial energy metabolism (Wikipedia). Cardiolipin biosynthesis occurs mainly in the mitochondria, but there also exists an alternative synthesis route for CDP-diacylglycerol that takes place in the endoplasmic reticulum. This second route may supplement this pathway. All membrane-localized enzymes are coloured dark green in the image. First, dihydroxyacetone phosphate (or glycerone phosphate) from glycolysis is used by the cytosolic enzyme glycerol-3-phosphate dehydrogenase [NAD(+)] to synthesize sn-glycerol 3-phosphate. Second, the mitochondrial outer membrane enzyme glycerol-3-phosphate acyltransferase esterifies an acyl-group to the sn-1 position of sn-glycerol 3-phosphate to form 1-acyl-sn-glycerol 3-phosphate (lysophosphatidic acid or LPA). Third, the enzyme 1-acyl-sn-glycerol-3-phosphate acyltransferase converts LPA into phosphatidic acid (PA or 1,2-diacyl-sn-glycerol 3-phosphate) by esterifying an acyl-group to the sn-2 position of the glycerol backbone. PA is then transferred to the inner mitochondrial membrane to continue cardiolipin synthesis. Fourth, magnesium-dependent phosphatidate cytidylyltransferase catalyzes the conversion of PA into CDP-diacylglycerol. Fifth, CDP-diacylglycerol--glycerol-3-phosphate 3-phosphatidyltransferase synthesizes phosphatidylglycerophosphate (PGP). Sixth, phosphatidylglycerophosphatase and protein-tyrosine phosphatase dephosphorylates PGP to form phosphatidylglycerol (PG). Last, cardiolipin synthase catalyzes the synthesis of cardiolipin by transferring a phosphatidyl group from a second CDP-diacylglycerol to PG. It requires a divalent metal cation cofactor.

## References
PMID 15057822, PMID 22673903, PMID 15489334, PMID 15632090